# Metabolic pathways - Thermaerobacter sp. PB12/4term (part 5 of 6)
KEGG pathway thep01100
Organism: Thermaerobacter sp. PB12/4term (Prokaryotes > Bacteria > Clostridia > Thermaerobacter)
Projected from a reference pathway through KEGG orthologs, so not all of it need apply to this organism.

[Further reactions]
* Glyoxylate <=> Glycolate. Glycolate + Acceptor <=> Glyoxylate + Reduced acceptor (R00476, EC 1.1.99.14). Catalysed by glycolate dehydrogenase FAD-linked subunit: DYI95_006980; glycolate dehydrogenase FAD-binding subunit: DYI95_006975; glycolate dehydrogenase iron-sulfur subunit: DYI95_006970.
* Glycine <=> L-Threonine. L-Threonine <=> Glycine + Acetaldehyde (R00751, EC 4.1.2.48). Catalysed by threonine aldolase: DYI95_006150.
* Ammonia <=> Carbamoyl phosphate. ATP + Ammonia + HCO3- <=> ADP + Carbamoyl phosphate + H2O (R00150, EC 2.7.2.2). Catalysed by carbamate kinase: arcC (DYI95_007385).
* Carbamoyl phosphate + Oxamate <=> Oxalureate. Carbamoyl phosphate + Oxamate <=> Orthophosphate + Oxalureate (R02937, EC 2.1.3.5). Catalysed by oxamate carbamoyltransferase subunit AllF: DYI95_007405.
* L-Aspartate <=> D-Aspartate (R00491, EC 5.1.1.13). Catalysed by aspartate racemase: DYI95_004420.
* (S)-Lactate <=> Acetate. (S)-Lactate + Oxygen <=> Acetate + CO2 + H2O (R00319, EC 1.13.12.4). Catalysed by lactate 2-monooxygenase: DYI95_006990.
* Acetate <=> Acetyl-CoA. ATP + Acetate + CoA <=> ADP + Acetyl-CoA + Orthophosphate (R00229, EC 6.2.1.13). Catalysed by acetate---CoA ligase (ADP-forming): DYI95_004495.
* Acetate <=> Acetyl adenylate. ATP + Acetate <=> Diphosphate + Acetyl adenylate (R00316, EC 6.2.1.1). Catalysed by acetyl-CoA synthetase: acs, DYI95_007440.
* Acetyl adenylate <=> Acetyl-CoA. Acetyl adenylate + CoA <=> AMP + Acetyl-CoA (R00236, EC 6.2.1.1). Catalysed by acetyl-CoA synthetase: acs, DYI95_007440.
* Pyruvate <=> (R)-Lactate. (R)-Lactate + 2 Ferricytochrome c <=> Pyruvate + 2 Ferrocytochrome c + 2 H+ (R00197, EC 1.1.2.4). Catalysed by D-lactate dehydrogenase (cytochrome): DYI95_006965, DYI95_008825, DYI95_010420.
* Pyruvate <=> Acetyl phosphate. Pyruvate + Orthophosphate + Oxygen <=> Acetyl phosphate + Hydrogen peroxide + CO2 (R00207, EC 1.2.3.3). Catalysed by pyruvate oxidase: DYI95_008745.
* Acetyl phosphate <=> Acetate. Acetyl phosphate + H2O <=> Acetate + Orthophosphate (R00317, EC 3.6.1.7). Catalysed by acylphosphatase: DYI95_004010.
* L-Cysteate <=> 3-Sulfopyruvate. L-Cysteate + 2-Oxoglutarate <=> 3-Sulfopyruvate + L-Glutamate (R02433, EC 2.6.1.1). Catalysed by aspartate aminotransferase: DYI95_001560.
* Pyruvate <=> D-Alanine. D-Alanine + 2-Oxoglutarate <=> Pyruvate + D-Glutamate (R01148, EC 2.6.1.21). Catalysed by D-alanine transaminase: dat.
* D-Alanine <=> D-Alanyl-D-alanine. ATP + 2 D-Alanine <=> ADP + Orthophosphate + D-Alanyl-D-alanine (R01150, EC 6.3.2.4). Catalysed by D-alanine-D-alanine ligase: DYI95_010865.
* Pyruvate <=> D-Alanine. D-Amino acid + Pyruvate <=> 2-Oxo acid + D-Alanine (R01344, EC 2.6.1.21). Catalysed by D-alanine transaminase: dat.
* Pyruvate <=> Mercaptopyruvate. Mercaptopyruvate + Thioredoxin <=> Hydrogen sulfide + Pyruvate + Thioredoxin disulfide (R03105, EC 2.8.1.2). Catalysed by thiosulfate/3-mercaptopyruvate sulfurtransferase: DYI95_010045.
* 3-Sulfinylpyruvate <=> 3-Sulfino-L-alanine. 3-Sulfino-L-alanine + 2-Oxoglutarate <=> 3-Sulfinylpyruvate + L-Glutamate (R02619, EC 2.6.1.1). Catalysed by aspartate aminotransferase: DYI95_001560.
* L-Cysteine + [Enzyme]-cysteine <=> [Enzyme]-S-sulfanylcysteine. [Enzyme]-cysteine + L-Cysteine <=> [Enzyme]-S-sulfanylcysteine + L-Alanine (R07460, EC 2.8.1.7). Catalysed by cysteine desulfurase: DYI95_006120, DYI95_006360.
* Mercaptopyruvate <=> L-Cysteine. L-Cysteine + 2-Oxoglutarate <=> Mercaptopyruvate + Glutamate (R00896, EC 2.6.1.1). Catalysed by aspartate aminotransferase: DYI95_001560.
* Phosphoenolpyruvate <=> Pyruvate. Nucleoside triphosphate + Pyruvate <=> NDP + Phosphoenolpyruvate (R02320, EC 2.7.1.40). Catalysed by pyruvate kinase: pyk.
* Glyoxylate <=> Glycolate. Glycolate + NAD+ <=> Glyoxylate + NADH + H+ (R00717, EC 1.1.1.26). Catalysed by glyoxylate reductase: DYI95_000955.
* 2-Oxoglutarate <=> Succinyl-CoA. 2-Oxoglutarate + CoA + NAD+ <=> Succinyl-CoA + CO2 + NADH + H+ (R08549, EC 1.2.1.105). Catalysed by dihydrolipoyl dehydrogenase: DYI95_008275.
* 5'-Methylthioadenosine <=> 5'-S-Methyl-5'-thioinosine. 5'-Methylthioadenosine + H2O <=> 5'-S-Methyl-5'-thioinosine + Ammonia (R09660, EC 3.5.4.31). Catalysed by 5-methylthioadenosine/S-adenosylhomocysteine deaminase: DYI95_005450.
* 5'-S-Methyl-5'-thioinosine <=> S-Methyl-5-thio-D-ribose 1-phosphate. 5'-S-Methyl-5'-thioinosine + Orthophosphate <=> Hypoxanthine + S-Methyl-5-thio-D-ribose 1-phosphate (R09668, EC 2.4.2.44). Catalysed by 5'-methylthioinosine phosphorylase: mtnP (DYI95_005460).
* 2-Hydroxy-6-oxoocta-2,4,7-trienoate <=> 3-Vinylcatechol. 3-Vinylcatechol + Oxygen <=> 2-Hydroxy-6-oxoocta-2,4,7-trienoate (R05404, EC 1.13.11.2). Catalysed by catechol 2,3-dioxygenase: DYI95_001685.
* 2-Methylpropanoyl-CoA <=> 2-Methylprop-2-enoyl-CoA. 2-Methylpropanoyl-CoA + Acceptor <=> 2-Methylprop-2-enoyl-CoA + Reduced acceptor (R02661, EC 1.3.8.1, 1.3.8.7). Catalysed by butyryl-CoA dehydrogenase: DYI95_006245; acyl-CoA dehydrogenase: DYI95_006605, DYI95_009115, DYI95_009300.
* 2-Methylprop-2-enoyl-CoA <=> (S)-3-Hydroxyisobutyryl-CoA. 2-Methylprop-2-enoyl-CoA + H2O <=> (S)-3-Hydroxyisobutyryl-CoA (R04224, EC 4.2.1.17). Catalysed by enoyl-CoA hydratase: DYI95_007015.
* (S)-3-Hydroxyisobutyrate <=> (S)-Methylmalonate semialdehyde. (S)-3-Hydroxyisobutyrate + NAD+ <=> (S)-Methylmalonate semialdehyde + NADH + H+ (R05066, EC 1.1.1.31). Catalysed by 3-hydroxyisobutyrate dehydrogenase: DYI95_009595.
* (S)-Methylmalonate semialdehyde <=> Propanoyl-CoA. (S)-Methylmalonate semialdehyde + CoA + NAD+ <=> Propanoyl-CoA + CO2 + NADH + H+ (R00935, EC 1.2.1.27). Catalysed by malonate-semialdehyde dehydrogenase (acetylating) / methylmalonate-semialdehyde dehydrogenase: DYI95_008980.
* (S)-Methylmalonate semialdehyde <=> L-3-Aminoisobutanoate. L-3-Aminoisobutanoate + 2-Oxoglutarate <=> (S)-Methylmalonate semialdehyde + L-Glutamate (R04188, EC 2.6.1.22). Catalysed by 4-aminobutyrate aminotransferase / (S)-3-amino-2-methylpropionate transaminase / 5-aminovalerate transaminase: gabT.
* D-Phenylalanine <=> Phenylpyruvate. D-Phenylalanine + 2-Oxoglutarate <=> Phenylpyruvate + D-Glutamate (R01582, EC 2.6.1.21). Catalysed by D-alanine transaminase: dat.
* 2-Phenylacetamide <=> Phenylacetic acid. 2-Phenylacetamide + H2O <=> Phenylacetic acid + Ammonia (R02540, EC 3.5.1.4). Catalysed by amidase: DYI95_009175.
* Itaconate <=> Itaconyl-CoA. ATP + Itaconate + CoA <=> ADP + Orthophosphate + Itaconyl-CoA (R02404, EC 6.2.1.5). Catalysed by succinyl-CoA synthetase alpha subunit: sucD; succinyl-CoA synthetase beta subunit: sucC.
* Glycerone phosphate <=> Methylglyoxal. Glycerone phosphate <=> Methylglyoxal + Orthophosphate (R01016, EC 4.2.3.3). Catalysed by methylglyoxal synthase: DYI95_006795.
* GTP <=> GMP. GTP + H2O <=> GMP + Diphosphate (R00426, EC 3.6.1.9). Catalysed by nucleoside triphosphate diphosphatase: DYI95_000300.
* GTP <=> Guanosine 3'-diphosphate 5'-triphosphate. ATP + GTP <=> AMP + Guanosine 3'-diphosphate 5'-triphosphate (R00429, EC 2.7.6.5). Catalysed by GTP diphosphokinase / guanosine-3',5'-bis(diphosphate) 3'-diphosphatase: DYI95_006180.
* Guanosine 3',5'-bis(diphosphate) <=> GDP. Guanosine 3',5'-bis(diphosphate) + H2O <=> GDP + Diphosphate (R00336, EC 3.1.7.2). Catalysed by GTP diphosphokinase / guanosine-3',5'-bis(diphosphate) 3'-diphosphatase: DYI95_006180.
* GDP <=> GTP. GTP + Pyruvate <=> GDP + Phosphoenolpyruvate (R00430, EC 2.7.1.40). Catalysed by pyruvate kinase: pyk.
* Guanine <=> GMP. GMP + Diphosphate <=> Guanine + 5-Phospho-alpha-D-ribose 1-diphosphate (R01229, EC 2.4.2.8). Catalysed by hypoxanthine phosphoribosyltransferase: hpt (DYI95_001480).
* Xanthine <=> Xanthosine 5'-phosphate. Xanthosine 5'-phosphate + Diphosphate <=> Xanthine + 5-Phospho-alpha-D-ribose 1-diphosphate (R02142, EC 2.4.2.8). Catalysed by hypoxanthine phosphoribosyltransferase: hpt.
* Xanthosine 5'-phosphate <=> Xanthosine. Xanthosine 5'-phosphate + H2O <=> Xanthosine + Orthophosphate (R02719, EC 3.1.3.5). Catalysed by 5'-nucleotidase: DYI95_009935; 5'/3'-nucleotidase: surE.
* dGTP <=> dGMP. dGTP + H2O <=> dGMP + Diphosphate (R01855, EC 3.6.1.-). Catalysed by XTP/dITP diphosphohydrolase: DYI95_011155.
* Deoxyguanosine <=> dGMP. dGMP + H2O <=> Deoxyguanosine + Orthophosphate (R01968, EC 3.1.3.5). Catalysed by 5'-nucleotidase: DYI95_009935; 5'/3'-nucleotidase: surE.
* Folinic acid <=> 5,10-Methenyltetrahydrofolate. ATP + Folinic acid + H+ <=> ADP + Orthophosphate + 5,10-Methenyltetrahydrofolate (R02301, EC 6.3.3.2). Catalysed by 5-formyltetrahydrofolate cyclo-ligase: DYI95_002260, DYI95_004285.
* Tetrahydrofolate <=> 10-Formyltetrahydrofolate. L-Methionyl-tRNA + 10-Formyltetrahydrofolate <=> Tetrahydrofolate + N-Formylmethionyl-tRNA (R03940, EC 2.1.2.9). Catalysed by methionyl-tRNA formyltransferase: DYI95_004580.
* Tetrahydrofolate <=> 5,10-Methenyltetrahydrofolate. 5'-Phosphoribosylglycinamide + 5,10-Methenyltetrahydrofolate + H2O <=> 5'-Phosphoribosyl-N-formylglycinamide + Tetrahydrofolate (R04326, EC 2.1.2.2). Catalysed by phosphoribosylglycinamide formyltransferase 1: DYI95_007110.
* L-Methionine <=> Methanethiol. O-Acetyl-L-homoserine + Methanethiol <=> L-Methionine + Acetate (R00651, EC 2.5.1.49). Catalysed by O-acetylhomoserine (thiol)-lyase: DYI95_006930.
* Thiosulfate <=> Sulfite. Thiosulfate + Cyanide ion <=> Sulfite + Thiocyanate (R01931, EC 2.8.1.1). Catalysed by thiosulfate/3-mercaptopyruvate sulfurtransferase: DYI95_010045.
* Adenosine <=> Adenine. Adenosine + Orthophosphate <=> Adenine + alpha-D-Ribose 1-phosphate (R01561, EC 2.4.2.1). Catalysed by purine-nucleoside/S-methyl-5'-thioadenosine phosphorylase / adenosine deaminase: pgeF.
* AMP <=> Adenine. AMP + Diphosphate <=> Adenine + 5-Phospho-alpha-D-ribose 1-diphosphate (R00190, EC 2.4.2.7). Catalysed by adenine phosphoribosyltransferase: DYI95_005915.
* ATP <=> AMP. ATP + H2O <=> AMP + Diphosphate (R00087, EC 3.6.1.9). Catalysed by nucleoside triphosphate diphosphatase: DYI95_000300.
* dATP <=> dADP. dATP + Pyruvate <=> dADP + Phosphoenolpyruvate (R01138, EC 2.7.1.40). Catalysed by pyruvate kinase: pyk.
* dADP <=> dAMP. ATP + dAMP <=> ADP + dADP (R01547, EC 2.7.4.3). Catalysed by adenylate kinase: DYI95_011385.
* dAMP <=> Deoxyadenosine. dAMP + H2O <=> Deoxyadenosine + Orthophosphate (R02088, EC 3.1.3.5). Catalysed by 5'-nucleotidase: DYI95_009935; 5'/3'-nucleotidase: surE.
* L-Methionine <=> L-Methionine S-oxide. L-Methionine + Thioredoxin disulfide + H2O <=> L-Methionine S-oxide + Thioredoxin (R02025, EC 1.8.4.14). Catalysed by L-methionine (R)-S-oxide reductase: DYI95_002055.
* S-Methyl-1-thio-D-xylulose 5-phosphate <=> 1-Deoxy-D-xylulose 5-phosphate. S-Methyl-1-thio-D-xylulose 5-phosphate + Glutathione <=> 1-Deoxy-D-xylulose 5-phosphate + S-(Methylsulfanyl)glutathione (R12946, EC 2.8.4.6). Catalysed by S-methyl-1-thioxylulose 5-phosphate methylthiotransferase: DYI95_001765.
* Cob(I)yrinate a,c diamide <=> Adenosyl cobyrinate a,c diamide. Cob(I)yrinate a,c diamide + ATP <=> Adenosyl cobyrinate a,c diamide + Triphosphate (R05220, EC 2.5.1.17). Catalysed by cob(I)alamin adenosyltransferase: DYI95_000410.
* 1-(5'-Phosphoribosyl)-5-amino-4-imidazolecarboxamide <=> 5-Amino-4-imidazolecarboxyamide. 1-(5'-Phosphoribosyl)-5-amino-4-imidazolecarboxamide + Diphosphate <=> 5-Amino-4-imidazolecarboxyamide + 5-Phospho-alpha-D-ribose 1-diphosphate (R04378, EC 2.4.2.7). Catalysed by adenine phosphoribosyltransferase: DYI95_005915.
* Hypoxanthine <=> Adenine. Adenine + H2O <=> Hypoxanthine + Ammonia (R01244, EC 3.5.4.2). Catalysed by adenine deaminase: DYI95_006710.
* IMP <=> Hypoxanthine. IMP + Diphosphate <=> Hypoxanthine + 5-Phospho-alpha-D-ribose 1-diphosphate (R01132, EC 2.4.2.8). Catalysed by hypoxanthine phosphoribosyltransferase: hpt.
* Dimethylallyl diphosphate <=> tRNA containing 6-isopentenyladenosine. Dimethylallyl diphosphate + tRNA adenine <=> Diphosphate + tRNA containing 6-isopentenyladenosine (R01122, EC 2.5.1.75). Catalysed by tRNA dimethylallyltransferase: miaA (DYI95_005355).
* 3-Methyl-2-oxobutanoic acid <=> L-Valine. L-Valine + H2O + NAD+ <=> 3-Methyl-2-oxobutanoic acid + Ammonia + NADH + H+ (R01434, EC 1.4.1.9). Catalysed by leucine dehydrogenase: DYI95_005740, DYI95_005745.
* (S)-3-Methyl-2-oxopentanoic acid <=> L-Isoleucine. L-Isoleucine + NAD+ + H2O <=> (S)-3-Methyl-2-oxopentanoic acid + Ammonia + NADH + H+ (R02196, EC 1.4.1.9). Catalysed by leucine dehydrogenase: DYI95_005740, DYI95_005745.
* D-Fructose 1-phosphate <=> Glycerone phosphate. D-Fructose 1-phosphate <=> Glycerone phosphate + D-Glyceraldehyde (R02568, EC 4.1.2.13). Catalysed by fructose 1,6-bisphosphate aldolase/phosphatase: DYI95_004430; fructose-bisphosphate aldolase, class II: DYI95_002045.
* D-Mannose <=> D-Mannose 6-phosphate. Protein N(pi)-phospho-L-histidine + D-Mannose <=> Protein histidine + D-Mannose 6-phosphate (R02630, EC 2.7.1.191). Catalysed by mannose PTS system EIIA component: DYI95_003525; mannose PTS system EIIC component: DYI95_003500; mannose PTS system EIID component: DYI95_003505.
* beta-D-Glucose <=> beta-D-Glucose 6-phosphate. ATP + beta-D-Glucose <=> ADP + beta-D-Glucose 6-phosphate (R01600, EC 2.7.1.2). Catalysed by glucokinase: DYI95_002285.
* alpha-D-Glucose 6-phosphate <=> alpha-D-Glucose. Protein N(pi)-phospho-L-histidine + D-Glucose <=> Protein histidine + alpha-D-Glucose 6-phosphate (R02738, EC 2.7.1.199). Catalysed by sugar PTS system EIIA component: DYI95_008395.
* CTP <=> CMP. CTP + H2O <=> CMP + Diphosphate (R00515, EC 3.6.1.9, 3.6.1.-). Catalysed by nucleoside triphosphate diphosphatase: DYI95_000300; nucleoside triphosphate pyrophosphatase: maf (DYI95_011060).
* CMP <=> Cytidine. CMP + H2O <=> Cytidine + Orthophosphate (R00511, EC 3.1.3.5). Catalysed by 5'-nucleotidase: DYI95_009935; 5'/3'-nucleotidase: surE.
* Uracil <=> Pseudouridine 5'-phosphate. Uracil + D-Ribose 5-phosphate <=> Pseudouridine 5'-phosphate + H2O (R01055, EC 4.2.1.70). Catalysed by pseudouridylate synthase: DYI95_007640.
* Cytidine <=> Cytosine. Cytidine + Orthophosphate <=> Cytosine + alpha-D-Ribose 1-phosphate (R02296, EC 2.4.2.2). Catalysed by pyrimidine-nucleoside phosphorylase: DYI95_006130.
* CMP <=> Cytidine. ATP + Cytidine <=> ADP + CMP (R00513, EC 2.7.1.48). Catalysed by uridine kinase: udk (DYI95_000560).
* CMP <=> Cytidine. UTP + Cytidine <=> UDP + CMP (R00516). Catalysed by uridine kinase: udk.
* CMP <=> Cytidine. GTP + Cytidine <=> GDP + CMP (R00517, EC 2.7.1.48). Catalysed by uridine kinase: udk.
* CMP <=> Cytidine. dATP + Cytidine <=> dADP + CMP (R01548). Catalysed by uridine kinase: udk.
* CMP <=> Cytidine. dGTP + Cytidine <=> dGDP + CMP (R02091). Catalysed by uridine kinase: udk.
* CMP <=> Cytidine. dCTP + Cytidine <=> dCDP + CMP (R02371). Catalysed by uridine kinase: udk.
* CMP <=> Cytidine. dUTP + Cytidine <=> dUDP + CMP (R02372). Catalysed by uridine kinase: udk.
* CDP <=> CMP. ATP + CMP <=> ADP + CDP (R00512, EC 2.7.4.25). Catalysed by CMP/dCMP kinase: DYI95_005545.
* dUDP <=> dUMP. ATP + dUMP <=> ADP + dUDP (R02098, EC 2.7.4.9). Catalysed by dTMP kinase: tmk.
* dUMP <=> dCMP. dCMP + H2O <=> dUMP + Ammonia (R01663, EC 3.5.4.12). Catalysed by dCMP deaminase: DYI95_008225.
* D-Lysine <=> 6-Amino-2-oxohexanoate. D-Lysine + 2-Oxo acid <=> 6-Amino-2-oxohexanoate + D-Amino acid (R02851, EC 2.6.1.21). Catalysed by D-alanine transaminase: dat.
* L-Serine <=> 5,10-Methylenetetrahydromethanopterin. L-Serine + 5,6,7,8-Tetrahydromethanopterin <=> 5,10-Methylenetetrahydromethanopterin + Glycine + H2O (R09099, EC 2.1.2.1). Catalysed by glycine hydroxymethyltransferase: DYI95_003730.
* Chitobiose <=> N-Acetyl-D-glucosamine. Chitobiose + H2O <=> 2 N-Acetyl-D-glucosamine (R00022, EC 3.2.1.52). Catalysed by beta-N-acetylhexosaminidase: DYI95_002690.
* Uroporphyrinogen I <=> Coproporphyrinogen I. Uroporphyrinogen I <=> Coproporphyrinogen I + 4 CO2 (R04972, EC 4.1.1.37). Catalysed by uroporphyrinogen decarboxylase: hemE.
* Protoporphyrin <=> Magnesium protoporphyrin. ATP + Protoporphyrin + Magnesium cation + H2O <=> ADP + Orthophosphate + Magnesium protoporphyrin + 2 H+ (R03877, EC 6.6.1.1). Catalysed by magnesium chelatase subunit D: DYI95_006195.
* Heme <=> Heme O. Heme + H2O + trans,trans-Farnesyl diphosphate <=> Heme O + Diphosphate (R07411, EC 2.5.1.141). Catalysed by heme o synthase: DYI95_001785, cyoE (DYI95_008330).
* Heme O <=> Heme A. Heme O + H2O + 2 Acceptor <=> Heme A + 2 Reduced acceptor (R07412, EC 1.17.99.9). Catalysed by heme a synthase: DYI95_001780.
* Hydroxyproline <=> L-1-Pyrroline-3-hydroxy-5-carboxylate. Hydroxyproline + NAD+ <=> L-1-Pyrroline-3-hydroxy-5-carboxylate + NADH + H+ (R03291, EC 1.5.1.2). Catalysed by pyrroline-5-carboxylate reductase: DYI95_007210.
* Hydroxyproline <=> L-1-Pyrroline-3-hydroxy-5-carboxylate. Hydroxyproline + NADP+ <=> L-1-Pyrroline-3-hydroxy-5-carboxylate + NADPH + H+ (R03293, EC 1.5.1.2). Catalysed by pyrroline-5-carboxylate reductase: DYI95_007210.
* UMP <=> UTP. UTP + H2O <=> UMP + Diphosphate (R00662, EC 3.6.1.9, 3.6.1.-). Catalysed by nucleoside triphosphate diphosphatase: DYI95_000300; nucleoside triphosphate pyrophosphatase: maf.
* UMP <=> Uridine. UMP + H2O <=> Uridine + Orthophosphate (R00963, EC 3.1.3.5). Catalysed by 5'-nucleotidase: DYI95_009935; 5'/3'-nucleotidase: surE.
* UMP <=> Uracil. UMP + Diphosphate <=> Uracil + 5-Phospho-alpha-D-ribose 1-diphosphate (R00966, EC 2.4.2.9). Catalysed by pyrimidine operon attenuation protein / uracil phosphoribosyltransferase: pyrR (DYI95_004455).
* UMP <=> Uridine. UTP + Uridine <=> UDP + UMP (R00967). Catalysed by uridine kinase: udk.
* UMP <=> Uridine. GTP + Uridine <=> GDP + UMP (R00968, EC 2.7.1.48). Catalysed by uridine kinase: udk.
* UMP <=> Uridine. ITP + Uridine <=> IDP + UMP (R00970). Catalysed by uridine kinase: udk.
* UMP <=> Uridine. dGTP + Uridine <=> dGDP + UMP (R01880). Catalysed by uridine kinase: udk.
* UMP <=> Uridine. dTTP + Uridine <=> dTDP + UMP (R02097). Catalysed by uridine kinase: udk.
* UMP <=> Uridine. dCTP + Uridine <=> dCDP + UMP (R02327). Catalysed by uridine kinase: udk.
* UMP <=> Uridine. dUTP + Uridine <=> dUDP + UMP (R02332). Catalysed by uridine kinase: udk.
* Thiamin diphosphate <=> Thiamin monophosphate. Thiamin diphosphate + H2O <=> Thiamin monophosphate + Orthophosphate (R00615, EC 3.6.1.-). Catalysed by ribosome biogenesis GTPase / thiamine phosphate phosphatase: rsgA.
* Thiamin diphosphate <=> Thiamin triphosphate. Thiamin diphosphate + ADP <=> Thiamin triphosphate + AMP (R11319, EC 2.7.4.3). Catalysed by adenylate kinase: DYI95_011385.
* Inositol 1-phosphate <=> myo-Inositol. Inositol 1-phosphate + H2O <=> myo-Inositol + Orthophosphate (R01185, EC 3.1.3.25). Catalysed by myo-inositol-1(or 4)-monophosphatase: DYI95_003860.
* 2-Polyprenyl-6-methoxy-1,4-benzoquinone <=> 2-Polyprenyl-3-methyl-6-methoxy-1,4-benzoquinone. 2-Polyprenyl-6-methoxy-1,4-benzoquinone + S-Adenosyl-L-methionine <=> 2-Polyprenyl-3-methyl-6-methoxy-1,4-benzoquinone + S-Adenosyl-L-homocysteine (R08774). Catalysed by demethylmenaquinone methyltransferase / 2-methoxy-6-polyprenyl-1,4-benzoquinol methylase: DYI95_006290.
* Links Ubiquinol and Ubiquinone. 2 Ubiquinol + Oxygen + 4 H+ <=> 2 Ubiquinone + 2 H2O + 4 H+ (R11325, EC 7.1.1.7). Catalysed by cytochrome bd ubiquinol oxidase subunit I: DYI95_003625; cytochrome bd ubiquinol oxidase subunit II: DYI95_003630.
* meso-2,6-Diaminoheptanedioate <=> UDP-N-acetylmuramoyl-L-alanyl-gamma-D-glutamyl-meso-2,6-diaminopimelate. ATP + UDP-N-acetylmuramoyl-L-alanyl-D-glutamate + meso-2,6-Diaminoheptanedioate <=> ADP + Orthophosphate + UDP-N-acetylmuramoyl-L-alanyl-gamma-D-glutamyl-meso-2,6-diaminopimelate (R02788, EC 6.3.2.13). Catalysed by UDP-N-acetylmuramoyl-L-alanyl-D-glutamate--2,6-diaminopimelate ligase: DYI95_004315.
* UDP-N-acetylmuramoyl-L-alanyl-gamma-D-glutamyl-meso-2,6-diaminopimelate <=> UDP-N-acetylmuramoyl-L-alanyl-D-glutamyl-6-carboxy-L-lysyl-D-alanyl-D-alanine. ATP + UDP-N-acetylmuramoyl-L-alanyl-gamma-D-glutamyl-meso-2,6-diaminopimelate + D-Alanyl-D-alanine <=> ADP + Orthophosphate + UDP-N-acetylmuramoyl-L-alanyl-D-glutamyl-6-carboxy-L-lysyl-D-alanyl-D-alanine (R04617, EC 6.3.2.10). Catalysed by UDP-N-acetylmuramoyl-tripeptide--D-alanyl-D-alanine ligase: DYI95_004320.
* UDP-N-acetylmuramoyl-L-alanyl-D-glutamyl-6-carboxy-L-lysyl-D-alanyl-D-alanine <=> Undecaprenyl-diphospho-N-acetylmuramoyl-L-alanyl-D-glutamyl-meso-2,6-diaminopimeloyl-D-alanyl-D-alanine. UDP-N-acetylmuramoyl-L-alanyl-D-glutamyl-6-carboxy-L-lysyl-D-alanyl-D-alanine + di-trans,poly-cis-Undecaprenyl phosphate <=> UMP + Undecaprenyl-diphospho-N-acetylmuramoyl-L-alanyl-D-glutamyl-meso-2,6-diaminopimeloyl-D-alanyl-D-alanine (R05630, EC 2.7.8.13). Catalysed by phospho-N-acetylmuramoyl-pentapeptide-transferase: DYI95_004325.
* Undecaprenyl-diphospho-N-acetylmuramoyl-L-alanyl-D-glutamyl-meso-2,6-diaminopimeloyl-D-alanyl-D-alanine <=> Undecaprenyl-diphospho-N-acetylmuramoyl-(N-acetylglucosamine)-L-alanyl-D-glutamyl-meso-2,6-diaminopimeloyl-D-alanyl-D-alanine. Undecaprenyl-diphospho-N-acetylmuramoyl-L-alanyl-D-glutamyl-meso-2,6-diaminopimeloyl-D-alanyl-D-alanine + UDP-N-acetyl-alpha-D-glucosamine <=> Undecaprenyl-diphospho-N-acetylmuramoyl-(N-acetylglucosamine)-L-alanyl-D-glutamyl-meso-2,6-diaminopimeloyl-D-alanyl-D-alanine + UDP (R05032, EC 2.4.1.227). Catalysed by UDP-N-acetylglucosamine--N-acetylmuramyl-(pentapeptide) pyrophosphoryl-undecaprenol N-acetylglucosamine transferase: murG (DYI95_004335).
* UDP-glucose <=> D-Glucose 1-phosphate. UDP-glucose + H2O <=> UMP + D-Glucose 1-phosphate (R00287, EC 3.6.1.9). Catalysed by nucleoside triphosphate diphosphatase: DYI95_000300.
* UDP-glucose <=> alpha,alpha'-Trehalose 6-phosphate. UDP-glucose + alpha-D-Glucose 6-phosphate <=> UDP + alpha,alpha'-Trehalose 6-phosphate (R02737, EC 2.4.1.15). Catalysed by trehalose 6-phosphate synthase/phosphatase: DYI95_002500.
* alpha,alpha'-Trehalose 6-phosphate <=> alpha,alpha-Trehalose. alpha,alpha'-Trehalose 6-phosphate + H2O <=> alpha,alpha-Trehalose + Orthophosphate (R02778, EC 3.1.3.12). Catalysed by trehalose 6-phosphate synthase/phosphatase: DYI95_002500.
* 2,5-Dioxopentanoate <=> 2-Oxoglutarate. 2,5-Dioxopentanoate + NAD+ + H2O <=> 2-Oxoglutarate + NADH + H+ (R11768, EC 1.2.1.-). Catalysed by alpha-ketoglutaric semialdehyde dehydrogenase: DYI95_005415.
* O-Succinyl-L-homoserine <=> 2-Oxobutanoate. O-Succinyl-L-homoserine + H2O <=> 2-Oxobutanoate + Succinate + Ammonia (R00999, EC 2.5.1.48). Catalysed by cystathionine gamma-synthase: DYI95_008070.
* O-Succinyl-L-homoserine <=> L-Homocysteine. O-Succinyl-L-homoserine + Hydrogen sulfide <=> L-Homocysteine + Succinate (R01288, EC 2.5.1.48). Catalysed by cystathionine gamma-synthase: DYI95_008070.
* (Indol-3-yl)acetamide <=> Indole-3-acetate. (Indol-3-yl)acetamide + H2O <=> Indole-3-acetate + Ammonia (R03096, EC 3.5.1.4). Catalysed by amidase: DYI95_009175.
* Phenylacetyl-CoA <=> Phenylacetic acid. Phenylacetyl-CoA + H2O <=> Phenylacetic acid + CoA (R09840, EC 3.1.2.-). Catalysed by acyl-CoA thioesterase: DYI95_007335.
* Nicotinate D-ribonucleotide <=> Nicotinate. Nicotinate D-ribonucleotide + Diphosphate + ADP + Orthophosphate <=> Nicotinate + 5-Phospho-alpha-D-ribose 1-diphosphate + ATP + H2O + H+ (R01724, EC 6.3.4.21). Catalysed by nicotinate phosphoribosyltransferase: DYI95_005585.
* Nicotinate <=> Nicotinamide. Nicotinamide + H2O <=> Nicotinate + Ammonia (R01268, EC 3.5.1.19). Catalysed by nicotinamidase/pyrazinamidase: pncA (DYI95_008090).
* Nicotinate D-ribonucleotide <=> Deamino-NAD+. Deamino-NAD+ + H2O <=> AMP + Nicotinate D-ribonucleotide (R03004, EC 3.6.1.9). Catalysed by nucleoside triphosphate diphosphatase: DYI95_000300.
* Nicotinate D-ribonucleotide <=> Nicotinate D-ribonucleoside. Nicotinate D-ribonucleotide + H2O <=> Nicotinate D-ribonucleoside + Orthophosphate (R03346, EC 3.1.3.5). Catalysed by 5'-nucleotidase: DYI95_009935; 5'/3'-nucleotidase: surE.
* NAD+ <=> NADP+. ATP + NAD+ <=> ADP + NADP+ (R00104, EC 2.7.1.23). Catalysed by NAD+ kinase: DYI95_005790.
* NAD+ <=> Nicotinamide. NAD+ + Histone N6-acetyl-L-lysine + H2O <=> Nicotinamide + Histone-L-lysine + O-Acetyl-ADP-ribose + H+ (R10633, EC 2.3.1.286). Catalysed by NAD-dependent protein deacetylase/lipoamidase: DYI95_003140, DYI95_008815.
* NAD+ <=> Nicotinamide. NAD+ + Protein N6-acetyl-L-lysine + H2O <=> Nicotinamide + Protein lysine + O-Acetyl-ADP-ribose + H+ (R10634, EC 2.3.1.286). Catalysed by NAD-dependent protein deacetylase/lipoamidase: DYI95_003140, DYI95_008815.
* dGDP <=> dGTP. dGTP + Pyruvate <=> dGDP + Phosphoenolpyruvate (R01858, EC 2.7.1.40). Catalysed by pyruvate kinase: pyk.
* dGDP <=> dGMP. ATP + dGMP <=> ADP + dGDP (R02090, EC 2.7.4.8). Catalysed by guanylate kinase: gmk.
* dCDP <=> dCMP. ATP + dCMP <=> ADP + dCDP (R01665, EC 2.7.4.25). Catalysed by CMP/dCMP kinase: DYI95_005545.
* 4-Methyl-2-oxopentanoate <=> L-Leucine. L-Leucine + H2O + NAD+ <=> 4-Methyl-2-oxopentanoate + Ammonia + NADH + H+ (R01088, EC 1.4.1.9). Catalysed by leucine dehydrogenase: DYI95_005740, DYI95_005745.
* L-Alanine <=> Pyruvate. L-Alanine + NAD+ + H2O <=> Pyruvate + Ammonia + NADH + H+ (R00396, EC 1.4.1.1). Catalysed by alanine dehydrogenase: ald (DYI95_005715).
* L-Alanine <=> D-Alanine (R00401, EC 5.1.1.1). Catalysed by alanine racemase: DYI95_001140, DYI95_002375.
* 2,3-Dihydroxytoluene <=> 2-Hydroxy-6-keto-2,4-heptadienoate. 2,3-Dihydroxytoluene + Oxygen <=> 2-Hydroxy-6-keto-2,4-heptadienoate (R04089, EC 1.13.11.2). Catalysed by catechol 2,3-dioxygenase: DYI95_001685.
* 4-Guanidinobutanamide <=> 4-Guanidinobutanoate. 4-Guanidinobutanamide + H2O <=> 4-Guanidinobutanoate + Ammonia (R03180, EC 3.5.1.4). Catalysed by amidase: DYI95_009175.
* 5-Guanidino-2-oxopentanoate <=> 4-Guanidinobutanal. 5-Guanidino-2-oxopentanoate <=> 4-Guanidinobutanal + CO2 (R03178, EC 4.1.1.75). Catalysed by 5-guanidino-2-oxopentanoate decarboxylase: DYI95_000885.
* D-Arginine <=> 5-Guanidino-2-oxopentanoate. D-Arginine + 2-Oxo acid <=> 5-Guanidino-2-oxopentanoate + D-Amino acid (R02924, EC 2.6.1.21). Catalysed by D-alanine transaminase: dat.
* Indole <=> L-Tryptophan. L-Serine + Indole <=> L-Tryptophan + H2O (R00674, EC 4.2.1.20). Catalysed by tryptophan synthase alpha chain: DYI95_007265; tryptophan synthase beta chain: trpB.
* O-Phospho-L-serine <=> L-Cysteine. O-Phospho-L-serine + Hydrogen sulfide <=> L-Cysteine + Orthophosphate (R07274, EC 2.5.1.47). Catalysed by cysteine synthase: cysK.
* Thiamine <=> 5-(2-Hydroxyethyl)-4-methylthiazole + 4-Amino-5-hydroxymethyl-2-methylpyrimidine. Thiamine + H2O <=> 4-Amino-5-hydroxymethyl-2-methylpyrimidine + 5-(2-Hydroxyethyl)-4-methylthiazole + H+ (R02133, EC 3.5.99.2). Catalysed by thiaminase (transcriptional activator TenA): DYI95_006585, tenA (DYI95_009845).
* 4-Amino-5-aminomethyl-2-methylpyrimidine <=> 4-Amino-5-hydroxymethyl-2-methylpyrimidine. 4-Amino-5-aminomethyl-2-methylpyrimidine + H2O <=> 4-Amino-5-hydroxymethyl-2-methylpyrimidine + Ammonia (R09993, EC 3.5.99.2). Catalysed by thiaminase (transcriptional activator TenA): DYI95_006585, tenA.
* Thymine <=> Thymidine. Thymidine + Orthophosphate <=> Thymine + 2-Deoxy-D-ribose 1-phosphate (R01570, EC 2.4.2.2). Catalysed by pyrimidine-nucleoside phosphorylase: DYI95_006130.
* Thymidine <=> dTMP. ATP + Thymidine <=> ADP + dTMP (R01567, EC 2.7.1.21). Catalysed by thymidine kinase: DYI95_006140.
* dTTP <=> dTMP. dTTP + H2O <=> dTMP + Diphosphate (R11323, EC 3.6.1.9, 3.6.1.-). Catalysed by nucleoside triphosphate diphosphatase: DYI95_000300; nucleoside triphosphate pyrophosphatase: maf.
* Thymidine <=> dTMP. dTMP + H2O <=> Thymidine + Orthophosphate (R01569, EC 3.1.3.5). Catalysed by 5'-nucleotidase: DYI95_009935; 5'/3'-nucleotidase: surE.
* 3-Hydroxypimeloyl-CoA <=> 3-Oxopimeloyl-CoA. 3-Hydroxypimeloyl-CoA + NAD+ <=> 3-Oxopimeloyl-CoA + NADH + H+ (R05305, EC 1.1.1.35). Catalysed by 3-hydroxyacyl-CoA dehydrogenase: DYI95_004470.
* 3-Oxopimeloyl-CoA <=> Glutaryl-CoA. 3-Oxopimeloyl-CoA + CoA <=> Glutaryl-CoA + Acetyl-CoA (R05586, EC 2.3.1.16). Catalysed by acetyl-CoA acyltransferase: DYI95_001730, DYI95_004475.
* Biotin <=> Biotinyl-5'-AMP. ATP + Biotin <=> Diphosphate + Biotinyl-5'-AMP (R01074, EC 6.3.4.15). Catalysed by BirA family transcriptional regulator, biotin operon repressor / biotin---[acetyl-CoA-carboxylase] ligase: DYI95_006420.
* Biotinyl-5'-AMP <=> Holo-[carboxylase]. Biotinyl-5'-AMP + Apo-[carboxylase] <=> AMP + Holo-[carboxylase] (R05145, EC 6.3.4.15). Catalysed by BirA family transcriptional regulator, biotin operon repressor / biotin---[acetyl-CoA-carboxylase] ligase: DYI95_006420.
